Path2Models BMID000000141601: Aminoacyl-tRNA biosynthesis
Organism: Fluviicola taffensis (strain DSM 16823 / RW262 / RW262)
25 reactions and 48 genes.
The model assigns no subsystems; reactions are grouped by the KEGG pathway of their KEGG reaction, so a group may be only a fragment of its pathway. Arrows are two-way because the pipeline did not curate directions.

reaction | equation | compartment | EC | gene rule | PMID
10-Formyltetrahydrofolate:L-methionyl-tRNA N-formyltransferase | (6S)-5,6,7,8-tetrahydrofolate + N-formylmethionyl-tRNA(fMet) ⇌ 10-formyltetrahydrofolate(2-) + Met-tRNA(Met) | intracellular | 2.1.2.9 | Fluta_0086 or Fluta_3588 | -
L-Methionine:tRNAMet ligase (AMP-forming) | H(+) + diphosphate(3-) + AMP + Met-tRNA(Met) ⇌ ATP + L-methionine zwitterion + tRNA(Met) | intracellular | 6.1.1.10 | Fluta_1514 or MetaCyc_GHMH_1538_MONOMER | -
L-Cysteine:tRNA(Cys) ligase (AMP-forming) | H(+) + ATP + L-cysteine zwitterion + tRNA(Cys) ⇌ diphosphate(3-) + AMP + L-cysteinyl-tRNA(Cys) | intracellular | 6.1.1.16 | Fluta_1411 or Fluta_1878 or MetaCyc_GHMH_1435_MONOMER | -
L-glutamate:tRNA(Glu) ligase (AMP-forming) | ATP + L-glutamate + tRNA(Glu) ⇌ diphosphate(3-) + AMP + L-glutamyl-tRNA(Glu) | intracellular | 6.1.1.17, 6.1.1.24 | Fluta_1539 or MetaCyc_GHMH_1563_MONOMER | -
Glu-tRNA(Gln):L-glutamine amido-ligase(ADP-forming) | H2O + ATP + L-glutamine zwitterion + L-glutamyl-tRNA(Glu) ⇌ 2 H(+) + ADP + L-glutamate + Gln-tRNA(Gln) + phosphate | intracellular | 6.3.5.7 | Fluta_1464 or Fluta_1472 or Fluta_2846 or MetaCyc_GHMH_1488_MONOMER or MetaCyc_GHMH_1496_MONOMER or MetaCyc_GHMH_2889_MONOMER | -
L-Glutamine:tRNA(Gln) ligase (AMP-forming) | H(+) + diphosphate(3-) + AMP + Gln-tRNA(Gln) ⇌ ATP + L-glutamine zwitterion + tRNA(Gln) | intracellular | 6.1.1.18 | - | -
Asp-tRNA(Asn):L-glutamine amido-ligase (ADP-forming) | H2O + ATP + L-glutamine zwitterion + L-aspartyl-tRNA(Asn) ⇌ 2 H(+) + ADP + L-glutamate + Asn-tRNA(Asn) + phosphate | intracellular | 6.3.5.6 | Fluta_1464 or Fluta_1472 or Fluta_2846 | -
L-Asparagine:tRNA(Asn) ligase (AMP-forming) | H(+) + diphosphate(3-) + AMP + Asn-tRNA(Asn) ⇌ L-asparagine zwitterion + ATP + tRNA(Asn) | intracellular | 6.1.1.22 | Fluta_1773 or MetaCyc_GHMH_1799_MONOMER | -
L-Glutamate:tRNA(Gln) ligase (AMP-forming) | H(+) + ATP + tRNA(Gln) + L-glutamate ⇌ diphosphate(3-) + AMP + L-glutamyl-tRNA(Glu) | intracellular | 6.1.1.24 | MetaCyc_GHMH_1563_MONOMER | -
L-Isoleucine:tRNA(Ile) ligase (AMP-forming) | H(+) + diphosphate(3-) + AMP + L-isoleucyl-tRNA(Ile) ⇌ L-isoleucine zwitterion + ATP + tRNA(Ile) | intracellular | 6.1.1.5 | Fluta_1393 or MetaCyc_GHMH_1417_MONOMER | -
L-Histidine:tRNA(His) ligase (AMP-forming) | H(+) + diphosphate(3-) + AMP + L-histidyl-tRNA(His) ⇌ L-histidine zwitterion + ATP + tRNA(His) | intracellular | 6.1.1.21 | Fluta_2712 or MetaCyc_GHMH_2755_MONOMER | -
L-Phenylalanine:tRNA(Ala) ligase (AMP-forming) | H(+) + diphosphate(3-) + AMP + L-phenylalanyl-tRNA(Phe) ⇌ ATP + tRNA(Phe) + L-phenylalanine | intracellular | 6.1.1.20 | Fluta_1320 or Fluta_3296 or MetaCyc_GHMH_1342_MONOMER or MetaCyc_GHMH_3341_MONOMER | -
L-Arginine:tRNA(Arg) ligase (AMP-forming) | 2 H(+) + diphosphate(3-) + AMP + Arg-tRNA(Arg) ⇌ ATP + L-argininium(1+) + tRNA(Arg) | intracellular | 6.1.1.19 | Fluta_0520 or MetaCyc_GHMH_528_MONOMER | -
glycine:tRNA(Gly) ligase (AMP-forming) | H(+) + diphosphate(3-) + AMP + glycyl-tRNA(Gly) ⇌ glycine + ATP + tRNA(Gly) | intracellular | 6.1.1.14 | Fluta_1996 or MetaCyc_GHMH_2023_MONOMER | -
L-Aspartate:tRNA(Asp) ligase (AMP-forming) | ATP + L-aspartate(1-) + tRNA(Asp) ⇌ diphosphate(3-) + AMP + L-aspartyl-tRNA(Asn) | intracellular | 6.1.1.12, 6.1.1.23 | Fluta_1479 or MetaCyc_GHMH_1503_MONOMER | -
L-Serine:tRNA(Ser) ligase (AMP-forming) | H(+) + diphosphate(3-) + AMP + L-seryl-tRNA(Ser) ⇌ ATP + L-serine + tRNA(Ser) | intracellular | 6.1.1.11 | Fluta_1954 or MetaCyc_GHMH_1981_MONOMER | -
L-serine:tRNASec ligase (AMP-forming) | H(+) + ATP + L-serine + tRNA(Sec) ⇌ diphosphate(3-) + AMP + L-seryl-tRNA(Sec) | intracellular | 6.1.1.11 | Fluta_1954 or MetaCyc_GHMH_1981_MONOMER | -
L-Valine:tRNAVal ligase (AMP-forming) | H(+) + diphosphate(3-) + AMP + L-valyl-tRNA(Val) ⇌ L-valine zwitterion + ATP + tRNA(Val) | intracellular | 6.1.1.9 | Fluta_2357 or MetaCyc_GHMH_2389_MONOMER | -
L-Alanine:tRNA(Ala) ligase (AMP-forming) | H(+) + diphosphate(3-) + AMP + Ala-tRNA(Ala) ⇌ ATP + L-alanine zwitterion + tRNA(Ala) | intracellular | 6.1.1.7 | Fluta_0211 or MetaCyc_GHMH_214_MONOMER | -
L-Lysine:tRNALys ligase (AMP-forming) | H(+) + ATP + L-lysinium(1+) + MNXM95609 ⇌ diphosphate(3-) + AMP + L-lysyl-tRNA(Lys) | intracellular | 6.1.1.6 | Fluta_1370 or MetaCyc_GHMH_1394_MONOMER | -
L-Leucine:tRNA(Leu) ligase (AMP-forming) | H(+) + diphosphate(3-) + AMP + Leu-tRNA(Leu) ⇌ L-leucine zwitterion + ATP + tRNA(Leu) | intracellular | 6.1.1.4 | Fluta_1747 or MetaCyc_GHMH_1773_MONOMER | -
L-Threonine:tRNA(Thr) ligase (AMP-forming) | H(+) + diphosphate(3-) + AMP + L-threonyl-tRNA(Thr) ⇌ L-threonine zwitterion + ATP + tRNA(Thr) | intracellular | 6.1.1.3 | Fluta_0291 | -
L-Tryptophan -tRNA(Trp) ligase (AMP-forming) | H(+) + diphosphate(3-) + AMP + L-tryptophyl-tRNA(Trp) ⇌ ATP + tRNA(Trp) + L-tryptophan zwitterion | intracellular | 6.1.1.2 | Fluta_1474 or MetaCyc_GHMH_1498_MONOMER | -
L-Tyrosine:tRNA(Tyr) ligase (AMP-forming) | H(+) + diphosphate(3-) + AMP + L-tyrosyl-tRNA(Tyr) ⇌ ATP + L-tyrosine zwitterion + tRNA(Tyr) | intracellular | 6.1.1.1 | Fluta_2310 or MetaCyc_GHMH_2342_MONOMER | -
L-proline:tRNA(Pro) ligase (AMP-forming) | H(+) + diphosphate(3-) + AMP + L-prolyl-tRNA(Pro) ⇌ L-proline + ATP + tRNA(Pro) | intracellular | 6.1.1.15 | Fluta_3563 or MetaCyc_GHMH_3612_MONOMER | -